AGORA2 Campylobacter jejuni subsp jejuni 2008 988: Beta-alanine metabolism
Organism: Campylobacter jejuni subsp jejuni 2008 988
7 reactions and 12 genes.

1. 2,2-iminodipropanoate:NAD+ oxidoreductase (L-alanine-forming)
   Alanopine + H2O + NAD+ <=> L-alanine + H+ + NADH + Pyruvate  (cytosol)
   Genes: WP_002896240.1

2. 2,3-diaminopropanoate ammonia-lyase
   2,3-diaminopropionate + H2O <=> 2 Ammonium + Pyruvate  (cytosol)
   Genes: WP_002858758.1

3. Aminobutyraldehyde Dehydrogenase, EC 1.2.1.-, 1.2.1.19, 1.2.1.3
   4-Aminobutanal + H2O + NAD+ => 4-Aminobutanoate + 2 H+ + NADH  (cytosol)
   Genes: WP_002871645.1 or (WP_002868665.1 or CJE154_RS01425) or CJE154_RS05300

4. 4-Aminobutyraldehyde:nad[c]+ oxidoreductase, EC 1.2.1.3
   4-Aminobutanal + H2O + NADP+ <=> 4-Aminobutanoate + 2 H+ + NADPH  (cytosol)
   Genes: WP_002871645.1

5. Aspartate 1-Decarboxylase, EC 4.1.1.11, 4.1.1.15
   L-aspartate + H+ => beta-alanine + CO2  (cytosol)
   Genes: (CJE154_RS05190 or WP_002857482.1) or (WP_043019041.1 or CJE154_RS09160)

6. beta-Alanyl-CoA cmmonia-lyase
   beta-Alanyl-CoA <=> H+ + Ammonium + acryloyl-CoA(4-)  (cytosol)
   Genes: CJE154_RS07530 or WP_002858438.1

7. Beta-Aminopropion Aldehyde:NAD+ Oxidoreductase
   beta-Aminopropion aldehyde + H2O + NAD+ => beta-alanine + 2 H+ + NADH  (cytosol)
   Genes: WP_002871645.1 or CJE154_RS05300